One subsystem of mcapsBath (ChristianLieven/memote-m-capsulatus), a genome-scale metabolic model of an organism or community that the file does not name: 3 reactions and 2 genes.
The model file names no subsystems; reactions are grouped by the subsystem or pathway that their identifiers have in BiGG, VMH, KEGG or MetaCyc, so a group may be only a fragment of its pathway.

- H2O + 1D-myo-inositol 3-phosphate(2-) -> myo-inositol + phosphate in the cytosol. 1D-myo-Inositol 3-phosphate phosphohydrolase (EC 3.1.3.25), encoded by MCA2471 or MCA2609.
- H2O + 1D-myo-inositol 4-phosphate(2-) -> myo-inositol + phosphate in the cytosol. 1D-myo-Inositol 4-phosphate phosphohydrolase (EC 3.1.3.25), encoded by MCA2471 or MCA2609.
- beta-D-glucose 6-phosphate(2-) <-> 1D-myo-inositol 1-phosphate(2-) in the cytosol. Myo Inositol 1 phosphate synthase, no gene assigned.

Genes: MCA2471, MCA2609

Subsystem: Inositol phosphate metabolism